Fluorobenzoate degradation in Bacteroides uniformis
Subsystem of 820.5511 (emmamglass/PATHGENN), a genome-scale metabolic model of Bacteroides uniformis. It holds 3 reactions and 3 genes.
The model file names no subsystems; reactions are grouped by the subsystem or pathway that their identifiers have in BiGG, VMH, KEGG or MetaCyc, so a group may be only a fragment of its pathway.
Identifiers like rer:RER_54220 are KEGG genes, often of other species, which seem to stand in for this genome's matching genes.

- 4-Fluoromuconolactone → 3-Fluoro-cis,cis-muconate + H+ in the cytosol. 4-fluoromuconolactone lyase (decyclizing) (EC 5.5.1.1), encoded by rer:RER_54220.
- 5-Fluoromuconolactone + H2O ⇌ F- + 2 H+ + Maleylacetate in the cytosol. 5-fluoromuconolactone lactonohydrolase (EC 3.1.1.45), encoded by thc:TCCBUS3UF1_17280 or lgl:AO203_08880.
- H2O + 4-Fluoromuconolactone ⇌ 2 H+ + F- + Maleylacetate in the cytosol. 4-fluoromuconolactone lactonohydrolase (EC 3.1.1.45), encoded by thc:TCCBUS3UF1_17280 or lgl:AO203_08880.

Genes: rer:RER_54220, thc:TCCBUS3UF1_17280, lgl:AO203_08880